Pathway: Lysine biosynthesis - Pseudarthrobacter sp. L1SW
KEGG pathway psls00300
Organism: Pseudarthrobacter sp. L1SW (Prokaryotes > Bacteria > Actinomycetota > Pseudarthrobacter)
The steps and any description are KEGG's general ones. This genome's genes are matched to them by orthology.
Only part of this genome's gene assignments is listed here.
Class: Metabolism > Amino acid metabolism

## Lysine biosynthesis, succinyl-DAP pathway, aspartate => lysine (module M00016, complete in this genome)
1. L-Aspartate => 4-Phospho-L-aspartate. ATP + L-Aspartate <=> ADP + 4-Phospho-L-aspartate (R00480, EC 2.7.2.4). Catalysed by aspartate kinase: KTR40_02825.
2. 4-Phospho-L-aspartate => L-Aspartate 4-semialdehyde. L-Aspartate 4-semialdehyde + Orthophosphate + NADP+ <=> 4-Phospho-L-aspartate + NADPH + H+ (R02291, EC 1.2.1.11). Catalysed by aspartate-semialdehyde dehydrogenase: asd (KTR40_13590).
3. L-Aspartate 4-semialdehyde => (2S,4S)-4-Hydroxy-2,3,4,5-tetrahydrodipicolinate. L-Aspartate 4-semialdehyde + Pyruvate <=> (2S,4S)-4-Hydroxy-2,3,4,5-tetrahydrodipicolinate + H2O (R10147, EC 4.3.3.7). Catalysed by 4-hydroxy-tetrahydrodipicolinate synthase: dapA (KTR40_06915), KTR40_16690.
4. (2S,4S)-4-Hydroxy-2,3,4,5-tetrahydrodipicolinate => 2,3,4,5-Tetrahydrodipicolinate. 2,3,4,5-Tetrahydrodipicolinate + NAD+ + H2O <=> (2S,4S)-4-Hydroxy-2,3,4,5-tetrahydrodipicolinate + NADH + H+ (R04198, EC 1.17.1.8). Catalysed by 4-hydroxy-tetrahydrodipicolinate reductase: dapB (KTR40_06895). Alternatively: 2,3,4,5-Tetrahydrodipicolinate + NADP+ + H2O <=> (2S,4S)-4-Hydroxy-2,3,4,5-tetrahydrodipicolinate + NADPH + H+ (R04199, EC 1.17.1.8). Catalysed by 4-hydroxy-tetrahydrodipicolinate reductase: dapB.
5. 2,3,4,5-Tetrahydrodipicolinate => N-Succinyl-2-L-amino-6-oxoheptanedioate. Succinyl-CoA + 2,3,4,5-Tetrahydrodipicolinate + H2O <=> CoA + N-Succinyl-2-L-amino-6-oxoheptanedioate (R04365, EC 2.3.1.117). Catalysed by 2,3,4,5-tetrahydropyridine-2,6-dicarboxylate N-succinyltransferase: dapD (KTR40_12630).
6. N-Succinyl-2-L-amino-6-oxoheptanedioate <=> N-Succinyl-LL-2,6-diaminoheptanedioate. N-Succinyl-LL-2,6-diaminoheptanedioate + 2-Oxoglutarate <=> N-Succinyl-2-L-amino-6-oxoheptanedioate + L-Glutamate (R04475, EC 2.6.1.17). Catalysed by acetylornithine/N-succinyldiaminopimelate aminotransferase: KTR40_07145; N-succinyldiaminopimelate aminotransferase: KTR40_11180.
7. N-Succinyl-LL-2,6-diaminoheptanedioate => LL-2,6-Diaminoheptanedioate. N-Succinyl-LL-2,6-diaminoheptanedioate + H2O <=> Succinate + LL-2,6-Diaminoheptanedioate (R02734, EC 3.5.1.18). Catalysed by succinyl-diaminopimelate desuccinylase: dapE (KTR40_12625).
8. LL-2,6-Diaminoheptanedioate <=> meso-2,6-Diaminoheptanedioate (R02735, EC 5.1.1.7). Catalysed by diaminopimelate epimerase: dapF (KTR40_06975).
9. meso-2,6-Diaminoheptanedioate => L-Lysine. meso-2,6-Diaminoheptanedioate <=> L-Lysine + CO2 (R00451, EC 4.1.1.20). Catalysed by diaminopimelate decarboxylase: lysA (KTR40_11760).

## Further reactions
- meso-2,6-Diaminoheptanedioate => UDP-N-acetylmuramoyl-L-alanyl-gamma-D-glutamyl-meso-2,6-diaminopimelate. ATP + UDP-N-acetylmuramoyl-L-alanyl-D-glutamate + meso-2,6-Diaminoheptanedioate <=> ADP + Orthophosphate + UDP-N-acetylmuramoyl-L-alanyl-gamma-D-glutamyl-meso-2,6-diaminopimelate (R02788, EC 6.3.2.13). Catalysed by UDP-N-acetylmuramoyl-L-alanyl-D-glutamate--2,6-diaminopimelate ligase: KTR40_07510.
- UDP-N-acetylmuramoyl-L-alanyl-gamma-D-glutamyl-meso-2,6-diaminopimelate => UDP-N-acetylmuramoyl-L-alanyl-D-glutamyl-6-carboxy-L-lysyl-D-alanyl-D-alanine. ATP + UDP-N-acetylmuramoyl-L-alanyl-gamma-D-glutamyl-meso-2,6-diaminopimelate + D-Alanyl-D-alanine <=> ADP + Orthophosphate + UDP-N-acetylmuramoyl-L-alanyl-D-glutamyl-6-carboxy-L-lysyl-D-alanyl-D-alanine (R04617, EC 6.3.2.10). Catalysed by UDP-N-acetylmuramoyl-tripeptide--D-alanyl-D-alanine ligase: KTR40_07515.
- L-Homoserine <=> L-Aspartate 4-semialdehyde. L-Homoserine + NAD+ <=> L-Aspartate 4-semialdehyde + NADH + H+ (R01773, EC 1.1.1.3). Catalysed by homoserine dehydrogenase: KTR40_11755.
- L-Homoserine <=> L-Aspartate 4-semialdehyde. L-Homoserine + NADP+ <=> L-Aspartate 4-semialdehyde + NADPH + H+ (R01775, EC 1.1.1.3). Catalysed by homoserine dehydrogenase: KTR40_11755.

## Modules complete in this genome
- Lysine biosynthesis, succinyl-DAP pathway, aspartate => lysine (M00016)
